One subsystem of GCA_013009555.1 (dienerlab/2026_strain_course), a genome-scale metabolic model of an organism or community that the file does not name: 3 reactions and 4 genes.

- Glucose-1-phosphate + TTP <=> PPi + dTDPglucose in the cytosol. dTTP:alpha-D-glucose-1-phosphate thymidylyltransferase (EC 2.7.7.24), encoded by CP046176_1_1200 or CP046176_1_2982.
- dTDPglucose => H2O + dTDP-4-oxo-6-deoxy-D-glucose in the cytosol. dTDPglucose 4,6-hydro-lyase (EC 4.2.1.46), encoded by CP046176_1_1203 or CP046176_1_3549.
- dTDP-4-oxo-6-deoxy-D-glucose <=> dTDP-4-oxo-L-rhamnose in the cytosol. dTDP-4-dehydro-6-deoxy-D-glucose 3,5-epimerase (EC 5.1.3.13), no gene assigned.

Genes: CP046176_1_1200, CP046176_1_2982, CP046176_1_1203, CP046176_1_3549

Subsystem: dTDP-4-O-demethyl-beta-L-noviose biosynthesis